One subsystem of iEco1288_CFT073 (cslavenc/allofbiologyateth), a genome-scale metabolic model of an organism or community that the file does not name: 296 reactions and 206 genes (part 2 of 2).

156. L-histidine reversible transport via proton symport (periplasm)
   L-Histidine [periplasm] + H+ [periplasm] <=> L-Histidine [cytosol] + H+ [cytosol]
   Genes: c0131

157. L-homoserineserine efflux via proton symport
   L-Homoserine [cytosol] + H+ [periplasm] => L-Homoserine [periplasm] + H+ [cytosol]
   Genes: (c0899) or (c4746)

158. Hypoxanthine transport (periplasm)
   Hypoxanthine [periplasm] <=> Hypoxanthine [cytosol]
   Genes: NONE

159. L-idonate transport via proton symport, reversible (periplasm)
   L-Idonate [periplasm] + H+ [periplasm] <=> L-Idonate [cytosol] + H+ [cytosol]
   Genes: c5366

160. L-isoleucine transport via ABC system (periplasm)
   H2O [cytosol] + L-Isoleucine [periplasm] + ATP [cytosol] => L-Isoleucine [cytosol] + H+ [cytosol] + ADP [cytosol] + Phosphate [cytosol]
   Genes: c4244 and c4245 and c4246 and c4247 and c4253

161. L-isoleucine reversible transport via proton symport (periplasm)
   L-Isoleucine [periplasm] + H+ [periplasm] <=> H+ [cytosol] + L-Isoleucine [cytosol]
   Genes: c0511

162. Na+/myo-inositol symporter (periplasm)
   Sodium [periplasm] + myo-Inositol [periplasm] => Sodium [cytosol] + myo-Inositol [cytosol]
   Genes: c4602

163. inosine transport in via proton symport (periplasm)
   Inosine [periplasm] + H+ [periplasm] => H+ [cytosol] + Inosine [cytosol]
   Genes: c3552

164. inosine transport in via proton symport, reversible (periplasm)
   Inosine [periplasm] + H+ [periplasm] <=> H+ [cytosol] + Inosine [cytosol]
   Genes: c2939

165. isethionate transport via ABC system (periplasm)
   Isethionic acid [periplasm] + H2O [cytosol] + ATP [cytosol] => H+ [cytosol] + ADP [cytosol] + Phosphate [cytosol] + Isethionic acid [cytosol]
   Genes: (c0472 and c0473 and c0475) or (c1076 and c1077 and c1079)

166. KDO(2)-lipid IV A transport via ABC system (periplasm)
   KDO(2)-lipid IV(A) [cytosol] + H2O [cytosol] + ATP [cytosol] => H+ [cytosol] + ADP [cytosol] + Phosphate [cytosol] + KDO(2)-lipid IV(A) [periplasm]
   Genes: c1054

167. L-leucine transport via ABC system (periplasm)
   H2O [cytosol] + L-Leucine [periplasm] + ATP [cytosol] => L-Leucine [cytosol] + H+ [cytosol] + ADP [cytosol] + Phosphate [cytosol]
   Genes: (c4244 and c4245 and c4246 and c4247 and c4248) or (c4244 and c4245 and c4246 and c4247 and c4253)

168. L-leucine reversible transport via proton symport (periplasm)
   L-Leucine [periplasm] + H+ [periplasm] <=> L-Leucine [cytosol] + H+ [cytosol]
   Genes: c0511

169. L-Lyxose transport via proton symport (periplasm)
   L-Lyxose [periplasm] + H+ [periplasm] => H+ [cytosol] + L-Lyxose [cytosol]
   Genes: c4857

170. L-lactate reversible transport via proton symport (periplasm)
   L-Lactate [periplasm] + H+ [periplasm] <=> H+ [cytosol] + L-Lactate [cytosol]
   Genes: NONE

171. D-Malate transport via proton symport (2 H) (periplasm)
   D-Malate [periplasm] + 2 H+ [periplasm] => 2 H+ [cytosol] + D-Malate [cytosol]
   Genes: c4340

172. Malate transport via proton symport (2 H) (periplasm)
   2 H+ [periplasm] + L-Malate [periplasm] => 2 H+ [cytosol] + L-Malate [cytosol]
   Genes: c4340

173. Malate transport via proton symport (3 H) (periplasm)
   3 H+ [periplasm] + L-Malate [periplasm] => 3 H+ [cytosol] + L-Malate [cytosol]
   Genes: (c5220) or (c5128)

174. maltose transport via ABC system (periplasm)
   H2O [cytosol] + Maltose [periplasm] + ATP [cytosol] => H+ [cytosol] + ADP [cytosol] + Phosphate [cytosol] + Maltose [cytosol]
   Genes: c5002 and c5003 and c5004 and c5005

175. maltohexaose transport via ABC system (periplasm)
   H2O [cytosol] + Maltohexaose [periplasm] + ATP [cytosol] => Maltohexaose [cytosol] + H+ [cytosol] + ADP [cytosol] + Phosphate [cytosol]
   Genes: c5002 and c5003 and c5004 and c5005

176. maltopentaose transport via ABC system (periplasm)
   H2O [cytosol] + Maltopentaose [periplasm] + ATP [cytosol] => H+ [cytosol] + ADP [cytosol] + Phosphate [cytosol] + Maltopentaose [cytosol]
   Genes: c5002 and c5003 and c5004 and c5005

177. maltose transport via PEP:Pyr PTS (periplasm)
   Maltose [periplasm] + Phosphoenolpyruvate [cytosol] => Maltose 6'-phosphate [cytosol] + Pyruvate [cytosol]
   Genes: c2013 and c2950 and c2952 and spontaneous

178. Maltotriose transport via ABC system (periplasm)
   H2O [cytosol] + Maltotriose [periplasm] + ATP [cytosol] => H+ [cytosol] + ADP [cytosol] + Maltotriose [cytosol] + Phosphate [cytosol]
   Genes: c5002 and c5003 and c5004 and c5005

179. maltotetraose transport via ABC system (periplasm)
   Maltotetraose [periplasm] + H2O [cytosol] + ATP [cytosol] => H+ [cytosol] + ADP [cytosol] + Phosphate [cytosol] + Maltotetraose [cytosol]
   Genes: c5002 and c5003 and c5004 and c5005

180. Mannose-6-phosphate transport via phosphate antiport (periplasm)
   2 Phosphate [cytosol] + D-Mannose 6-phosphate [periplasm] => 2 Phosphate [periplasm] + D-Mannose 6-phosphate [cytosol]
   Genes: c4590

181. D-mannose transport via PEP:Pyr PTS (periplasm)
   Phosphoenolpyruvate [cytosol] + D-Mannose [periplasm] => Pyruvate [cytosol] + D-Mannose 6-phosphate [cytosol]
   Genes: c2223 and c2224 and c2226 and c2950 and spontaneous

182. melibiose transport in via antiport (periplasm)
   Melibiose [cytosol] + H+ [periplasm] => H+ [cytosol] + Melibiose [periplasm]
   Genes: c1950

183. L-methionine transport via ABC system (periplasm)
   H2O [cytosol] + L-Methionine [periplasm] + ATP [cytosol] => H+ [cytosol] + ADP [cytosol] + Phosphate [cytosol] + L-Methionine [cytosol]
   Genes: c0238 and c0239 and c0240

184. D-methionine transport via ABC system (periplasm)
   D-Methionine [periplasm] + H2O [cytosol] + ATP [cytosol] => D-Methionine [cytosol] + H+ [cytosol] + ADP [cytosol] + Phosphate [cytosol]
   Genes: c0238 and c0239 and c0240

185. L-methionine S-oxide transport via ABC system (periplasm)
   L-Methionine Sulfoxide [periplasm] + H2O [cytosol] + ATP [cytosol] => H+ [cytosol] + L-Methionine Sulfoxide [cytosol] + ADP [cytosol] + Phosphate [cytosol]
   Genes: NONE

186. L-methionine R-oxide transport via ABC system (periplasm)
   H2O [cytosol] + L-methionine-R-sulfoxide [periplasm] + ATP [cytosol] => H+ [cytosol] + ADP [cytosol] + Phosphate [cytosol] + L-methionine-R-sulfoxide [cytosol]
   Genes: NONE

187. mannitol transport via PEP:Pyr PTS (periplasm)
   Phosphoenolpyruvate [cytosol] + D-Mannitol [periplasm] => Pyruvate [cytosol] + D-Mannitol 1-phosphate [cytosol]
   Genes: c2950 and c4416 and spontaneous

188. manganese (Mn+2) transport in via proton symport (periplasm)
   Mn2+ [periplasm] + H+ [periplasm] => H+ [cytosol] + Mn2+ [cytosol]
   Genes: c2931

189. methanesulfonate transport via ABC system (periplasm)
   methanesulfonate [periplasm] + H2O [cytosol] + ATP [cytosol] => H+ [cytosol] + ADP [cytosol] + methanesulfonate [cytosol] + Phosphate [cytosol]
   Genes: c1076 and c1077 and c1079

190. Nicotinic acid uptake (periplasm)
   Nicotinate [periplasm] => Nicotinate [cytosol]
   Genes: NONE

191. NMN permease (periplasm)
   NMN [periplasm] => NMN [cytosol]
   Genes: c0826

192. NMN transport via NMN glycohydrolase (periplasm), EC 3.2.2.14
   NMN [periplasm] + H2O [cytosol] => H+ [cytosol] + alpha-D-Ribose 5-phosphate [cytosol] + Nicotinamide [cytosol]
   Genes: NONE

193. Orotate transport via proton symport (2 H) (periplasm)
   Orotate [periplasm] + 2 H+ [periplasm] => 2 H+ [cytosol] + Orotate [cytosol]
   Genes: c4340

194. phosphatidate transport via ABC system (n-C12:0, periplasm)
   1,2-didodecanoyl-sn-glycerol 3-phosphate [cytosol] + H2O [cytosol] + ATP [cytosol] => H+ [cytosol] + ADP [cytosol] + Phosphate [cytosol] + 1,2-didodecanoyl-sn-glycerol 3-phosphate [periplasm]
   Genes: c1054

195. phosphatidate transport via ABC system (n-C14:0, periplasm)
   1,2-ditetradecanoyl-sn-glycerol 3-phosphate [cytosol] + H2O [cytosol] + ATP [cytosol] => H+ [cytosol] + ADP [cytosol] + Phosphate [cytosol] + 1,2-ditetradecanoyl-sn-glycerol 3-phosphate [periplasm]
   Genes: c1054

196. phosphatidate transport via ABC system (n-C14:1, periplasm)
   H2O [cytosol] + 1,2-ditetradec-7-enoyl-sn-glycerol 3-phosphate [cytosol] + ATP [cytosol] => H+ [cytosol] + ADP [cytosol] + Phosphate [cytosol] + 1,2-ditetradec-7-enoyl-sn-glycerol 3-phosphate [periplasm]
   Genes: c1054

197. phosphatidate transport via ABC system (n-C16:0, periplasm)
   1,2-dihexadecanoyl-sn-glycerol 3-phosphate [cytosol] + H2O [cytosol] + ATP [cytosol] => H+ [cytosol] + ADP [cytosol] + Phosphate [cytosol] + 1,2-dihexadecanoyl-sn-glycerol 3-phosphate [periplasm]
   Genes: c1054

198. phosphatidate transport via ABC system (n-C16:1, periplasm)
   1,2-dihexadec-9-enoyl-sn-glycerol 3-phosphate [cytosol] + H2O [cytosol] + ATP [cytosol] => H+ [cytosol] + 1,2-dihexadec-9-enoyl-sn-glycerol 3-phosphate [periplasm] + ADP [cytosol] + Phosphate [cytosol]
   Genes: c1054

199. phosphatidate transport via ABC system (n-C18:0, periplasm)
   H2O [cytosol] + 1,2-dioctadecanoyl-sn-glycerol 3-phosphate [cytosol] + ATP [cytosol] => 1,2-dioctadecanoyl-sn-glycerol 3-phosphate [periplasm] + H+ [cytosol] + ADP [cytosol] + Phosphate [cytosol]
   Genes: c1054

200. phosphatidate transport via ABC system (n-C18:1, periplasm)
   H2O [cytosol] + 1,2-dioctadec-11-enoyl-sn-glycerol 3-phosphate [cytosol] + ATP [cytosol] => H+ [cytosol] + ADP [cytosol] + 1,2-dioctadec-11-enoyl-sn-glycerol 3-phosphate [periplasm] + Phosphate [cytosol]
   Genes: c1054

201. phenylacetaldehyde reversible transport via proton symport (periplasm)
   H+ [periplasm] + Phenylacetaldehyde [periplasm] <=> Phenylacetaldehyde [cytosol] + H+ [cytosol]
   Genes: NONE

202. phosphatidylethanolamine transport via ABC system (n-C12:0, periplasm)
   phosphatidylethanolamine (didodecanoyl, n-C12:0) [cytosol] + H2O [cytosol] + ATP [cytosol] => phosphatidylethanolamine (didodecanoyl, n-C12:0) [periplasm] + H+ [cytosol] + ADP [cytosol] + Phosphate [cytosol]
   Genes: c1054

203. phosphatidylethanolamine transport via ABC system (n-C14:0, periplasm)
   H2O [cytosol] + phosphatidylethanolamine (ditetradecanoyl, n-C14:0) [cytosol] + ATP [cytosol] => H+ [cytosol] + ADP [cytosol] + Phosphate [cytosol] + phosphatidylethanolamine (ditetradecanoyl, n-C14:0) [periplasm]
   Genes: c1054

204. phosphatidylethanolamine transport via ABC system (n-C14:1, periplasm)
   H2O [cytosol] + phosphatidylethanolamine (ditetradec-7-enoyl, n-C14:1) [cytosol] + ATP [cytosol] => H+ [cytosol] + ADP [cytosol] + phosphatidylethanolamine (ditetradec-7-enoyl, n-C14:1) [periplasm] + Phosphate [cytosol]
   Genes: c1054

205. phosphatidylethanolamine transport via ABC system (n-C16:0, periplasm)
   phosphatidylethanolamine (dihexadecanoyl, n-C16:0) [cytosol] + H2O [cytosol] + ATP [cytosol] => H+ [cytosol] + ADP [cytosol] + Phosphate [cytosol] + phosphatidylethanolamine (dihexadecanoyl, n-C16:0) [periplasm]
   Genes: c1054

206. phosphatidylethanolamine transport via ABC system (n-C16:1, periplasm)
   H2O [cytosol] + phosphatidylethanolamine (dihexadec-9enoyl, n-C16:1) [cytosol] + ATP [cytosol] => H+ [cytosol] + ADP [cytosol] + phosphatidylethanolamine (dihexadec-9enoyl, n-C16:1) [periplasm] + Phosphate [cytosol]
   Genes: c1054

207. phosphatidylethanolamine transport via ABC system (n-C18:0, periplasm)
   H2O [cytosol] + phosphatidylethanolamine (dioctadecanoyl, n-C18:0) [cytosol] + ATP [cytosol] => H+ [cytosol] + ADP [cytosol] + Phosphate [cytosol] + phosphatidylethanolamine (dioctadecanoyl, n-C18:0) [periplasm]
   Genes: c1054

208. phosphatidylethanolamine transport via ABC system (n-C18:1, periplasm)
   H2O [cytosol] + phosphatidylethanolamine (dioctadec-11-enoyl, n-C18:1) [cytosol] + ATP [cytosol] => H+ [cytosol] + ADP [cytosol] + Phosphate [cytosol] + phosphatidylethanolamine (dioctadec-11-enoyl, n-C18:1) [periplasm]
   Genes: c1054

209. phosphatidylglycerol transport via ABC system (n-C12:0, periplasm)
   H2O [cytosol] + Phosphatidylglycerol (didodecanoyl, n-C12:0) [cytosol] + ATP [cytosol] => H+ [cytosol] + ADP [cytosol] + Phosphatidylglycerol (didodecanoyl, n-C12:0) [periplasm] + Phosphate [cytosol]
   Genes: c1054

210. phosphatidylglycerol transport via ABC system (n-C14:0, periplasm)
   H2O [cytosol] + Phosphatidylglycerol (ditetradecanoyl, n-C14:0) [cytosol] + ATP [cytosol] => H+ [cytosol] + ADP [cytosol] + Phosphatidylglycerol (ditetradecanoyl, n-C14:0) [periplasm] + Phosphate [cytosol]
   Genes: c1054

211. phosphatidylglycerol transport via ABC system (n-C14:1, periplasm)
   H2O [cytosol] + Phosphatidylglycerol (ditetradec-7-enoyl, n-C14:1) [cytosol] + ATP [cytosol] => H+ [cytosol] + Phosphatidylglycerol (ditetradec-7-enoyl, n-C14:1) [periplasm] + ADP [cytosol] + Phosphate [cytosol]
   Genes: c1054

212. phosphatidylglycerol transport via ABC system (n-C16:0, periplasm)
   Phosphatidylglycerol (dihexadecanoyl, n-C16:0) [cytosol] + H2O [cytosol] + ATP [cytosol] => H+ [cytosol] + ADP [cytosol] + Phosphate [cytosol] + Phosphatidylglycerol (dihexadecanoyl, n-C16:0) [periplasm]
   Genes: c1054

213. phosphatidylglycerol transport via ABC system (n-C16:1, periplasm)
   H2O [cytosol] + Phosphatidylglycerol (dihexadec-9-enoyl, n-C16:1) [cytosol] + ATP [cytosol] => H+ [cytosol] + ADP [cytosol] + Phosphatidylglycerol (dihexadec-9-enoyl, n-C16:1) [periplasm] + Phosphate [cytosol]
   Genes: c1054

214. phosphatidylglycerol transport via ABC system (n-C18:0, periplasm)
   Phosphatidylglycerol (dioctadecanoyl, n-C18:0) [cytosol] + H2O [cytosol] + ATP [cytosol] => H+ [cytosol] + ADP [cytosol] + Phosphatidylglycerol (dioctadecanoyl, n-C18:0) [periplasm] + Phosphate [cytosol]
   Genes: c1054

215. phosphatidylglycerol transport via ABC system (n-C18:1, periplasm)
   H2O [cytosol] + Phosphatidylglycerol (dioctadec-11-enoyl, n-C18:1) [cytosol] + ATP [cytosol] => H+ [cytosol] + ADP [cytosol] + Phosphatidylglycerol (dioctadec-11-enoyl, n-C18:1) [periplasm] + Phosphate [cytosol]
   Genes: c1054

216. phosphatidylglycerophosphate transport via ABC system (n-C12:0, periplasm)
   H2O [cytosol] + Phosphatidylglycerophosphate (didodecanoyl, n-C12:0) [cytosol] + ATP [cytosol] => H+ [cytosol] + ADP [cytosol] + Phosphatidylglycerophosphate (didodecanoyl, n-C12:0) [periplasm] + Phosphate [cytosol]
   Genes: c1054

217. phosphatidylglycerophosphate transport via ABC system (n-C14:0, periplasm)
   H2O [cytosol] + Phosphatidylglycerophosphate (ditetradecanoyl, n-C14:0) [cytosol] + ATP [cytosol] => H+ [cytosol] + ADP [cytosol] + Phosphatidylglycerophosphate (ditetradecanoyl, n-C14:0) [periplasm] + Phosphate [cytosol]
   Genes: c1054

218. phosphatidylglycerophosphate transport via ABC system (n-C14:1, periplasm)
   H2O [cytosol] + Phosphatidylglycerophosphate (ditetradec-7-enoyl, n-C14:1) [cytosol] + ATP [cytosol] => H+ [cytosol] + ADP [cytosol] + Phosphatidylglycerophosphate (ditetradec-7-enoyl, n-C14:1) [periplasm] + Phosphate [cytosol]
   Genes: c1054

219. phosphatidylglycerophosphate transport via ABC system (n-C16:0, periplasm)
   Phosphatidylglycerophosphate (dihexadecanoyl, n-C16:0) [cytosol] + H2O [cytosol] + ATP [cytosol] => H+ [cytosol] + ADP [cytosol] + Phosphatidylglycerophosphate (dihexadecanoyl, n-C16:0) [periplasm] + Phosphate [cytosol]
   Genes: c1054

220. phosphatidylglycerophosphate transport via ABC system (n-C16:1, periplasm)
   H2O [cytosol] + Phosphatidylglycerophosphate (dihexadec-9-enoyl, n-C16:1) [cytosol] + ATP [cytosol] => H+ [cytosol] + ADP [cytosol] + Phosphate [cytosol] + Phosphatidylglycerophosphate (dihexadec-9-enoyl, n-C16:1) [periplasm]
   Genes: c1054

221. phosphatidylglycerophosphate transport via ABC system (n-C18:0, periplasm)
   Phosphatidylglycerophosphate (dioctadecanoyl, n-C18:0) [cytosol] + H2O [cytosol] + ATP [cytosol] => H+ [cytosol] + ADP [cytosol] + Phosphate [cytosol] + Phosphatidylglycerophosphate (dioctadecanoyl, n-C18:0) [periplasm]
   Genes: c1054

222. phosphatidylglycerophosphate transport via ABC system (n-C18:1, periplasm)
   H2O [cytosol] + Phosphatidylglycerophosphate (dioctadec-11-enoyl, n-C18:1) [cytosol] + ATP [cytosol] => Phosphatidylglycerophosphate (dioctadec-11-enoyl, n-C18:1) [periplasm] + H+ [cytosol] + ADP [cytosol] + Phosphate [cytosol]
   Genes: c1054

223. protoheme transport via ABC system (periplasm)
   H2O [cytosol] + Protoheme [cytosol] + ATP [cytosol] => H+ [cytosol] + ADP [cytosol] + Phosphate [cytosol] + Protoheme [periplasm]
   Genes: c2736 and c2737 and c2738

224. L-phenylalanine reversible transport via proton symport (periplasm)
   L-Phenylalanine [periplasm] + H+ [periplasm] <=> H+ [cytosol] + L-Phenylalanine [cytosol]
   Genes: (c0662) or (c0131)

225. Pantothenate sodium symporter (periplasm)
   Sodium [periplasm] + (R)-Pantothenate [periplasm] => Sodium [cytosol] + (R)-Pantothenate [cytosol]
   Genes: c4023

226. propanal transport via channel (periplasm)
   Propanal [cytosol] <=> Propanal [periplasm]
   Genes: NONE

227. Na+/Propionate symporter (periplasm)
   Propionate (n-C3:0) [periplasm] + Sodium [periplasm] => Sodium [cytosol] + Propionate (n-C3:0) [cytosol]
   Genes: c1154

228. 3-phenylpropionate transport via proton symport, reversible (periplasm)
   Phenylpropanoate [periplasm] + H+ [periplasm] <=> H+ [cytosol] + Phenylpropanoate [cytosol]
   Genes: c3062

229. L-proline transport via ABC system (periplasm)
   H2O [cytosol] + L-Proline [periplasm] + ATP [cytosol] => H+ [cytosol] + ADP [cytosol] + Phosphate [cytosol] + L-Proline [cytosol]
   Genes: c3230 and c3231 and c3232

230. L-proline reversible transport via proton symport (periplasm)
   L-Proline [periplasm] + H+ [periplasm] <=> L-Proline [cytosol] + H+ [cytosol]
   Genes: c5116

231. L-Prolinylglycine (Pro-Gly) transport via ABC system (periplasm)
   L-Prolinylglycine [periplasm] + H2O [cytosol] + ATP [cytosol] => L-Prolinylglycine [cytosol] + ADP [cytosol] + H+ [cytosol] + Phosphate [cytosol]
   Genes: c4355 and c4356 and c4357 and c4358 and c4361

232. Na+/Proline-L symporter (periplasm)
   L-Proline [periplasm] + Sodium [periplasm] => Sodium [cytosol] + L-Proline [cytosol]
   Genes: c1154

233. putrescine transport via ABC system (periplasm)
   Putrescine [periplasm] + H2O [cytosol] + ATP [cytosol] => H+ [cytosol] + ADP [cytosol] + Phosphate [cytosol] + Putrescine [cytosol]
   Genes: (c0987 and c0988 and c0989 and c0990) or (c1398 and c1399 and c1476 and c1477)

234. putrescine/ornithine antiporter (periplasm)
   Putrescine [periplasm] + Ornithine [cytosol] <=> Ornithine [periplasm] + Putrescine [cytosol]
   Genes: c0776

235. arginine/ornithine antiporter (periplasm)
   L-Arginine [periplasm] + Ornithine [cytosol] <=> L-Arginine [cytosol] + Ornithine [periplasm]
   Genes: c1997

236. Arginine/agmatine antiport (periplasm)
   L-Arginine [periplasm] + Agmatine [cytosol] <=> Agmatine [periplasm] + L-Arginine [cytosol]
   Genes: c5120

237. L-arginine transport out via proton antiport (cytoplasm to periplasm)
   L-Arginine [cytosol] + H+ [periplasm] => L-Arginine [periplasm] + H+ [cytosol]
   Genes: c3501

238. L-arginine transport via ABC system (periplasm)
   H2O [cytosol] + L-Arginine [periplasm] + ATP [cytosol] => H+ [cytosol] + ADP [cytosol] + L-Arginine [cytosol] + Phosphate [cytosol]
   Genes: c0993 and c0994 and c0995 and c0996 and c0997

239. ornithine transport via ABC system (periplasm)
   H2O [cytosol] + Ornithine [periplasm] + ATP [cytosol] => H+ [cytosol] + ADP [cytosol] + Phosphate [cytosol] + Ornithine [cytosol]
   Genes: c2848 and c2849 and c2850 and spontaneous

240. putrescine transport in via proton symport
   Putrescine [periplasm] + H+ [periplasm] => H+ [cytosol] + Putrescine [cytosol]
   Genes: c0776

241. D-ribose transport via ABC system (periplasm)
   H2O [cytosol] + D-Ribose [periplasm] + ATP [cytosol] => H+ [cytosol] + ADP [cytosol] + D-Ribose [cytosol] + Phosphate [cytosol]
   Genes: (c5325 and c5326 and c5327 and c5328) or (c4676 and c4677 and c4678 and c4679) or (c5092 and c5093 and c5094)

242. L-rhamnose transport via proton symport (periplasm)
   L-Rhamnose [periplasm] + H+ [periplasm] => H+ [cytosol] + L-Rhamnose [cytosol]
   Genes: c4857

243. D-sorbitol transport via PEP:Pyr PTS (periplasm)
   D-Sorbitol [periplasm] + Phosphoenolpyruvate [cytosol] => D-Sorbitol 6-phosphate [cytosol] + Pyruvate [cytosol]
   Genes: c2950 and c3256 and c3257 and c3258 and spontaneous

244. L-serine reversible transport via proton symport (periplasm)
   H+ [periplasm] + L-Serine [periplasm] <=> L-Serine [cytosol] + H+ [cytosol]
   Genes: (c3364) or (c3874)

245. L-serine via sodium symport (periplasm)
   Sodium [periplasm] + L-Serine [periplasm] => Sodium [cytosol] + L-Serine [cytosol]
   Genes: c3847

246. shikimate transport in via proton symport (periplasm)
   Shikimate [periplasm] + H+ [periplasm] => Shikimate [cytosol] + H+ [cytosol]
   Genes: c2443

247. spermidine transport via ABC system (periplasm)
   H2O [cytosol] + Spermidine [periplasm] + ATP [cytosol] => H+ [cytosol] + ADP [cytosol] + Phosphate [cytosol] + Spermidine [cytosol]
   Genes: c1398 and c1399 and c1476 and c1477

248. sucrose transport via PEP:Pyr  (periplasm)
   Phosphoenolpyruvate [cytosol] + Sucrose [periplasm] => Pyruvate [cytosol] + Sucrose 6-phosphate [cytosol]
   Genes: c2950 and c2952 and c2962 and spontaneous

249. sulfoacetate transport via ABC system (periplasm)
   H2O [cytosol] + sulfoacetate [periplasm] + ATP [cytosol] => H+ [cytosol] + ADP [cytosol] + Phosphate [cytosol] + sulfoacetate [cytosol]
   Genes: c1076 and c1077 and c1079

250. taurine transport via ABC system (periplasm)
   Taurine [periplasm] + H2O [cytosol] + ATP [cytosol] => H+ [cytosol] + ADP [cytosol] + Phosphate [cytosol] + Taurine [cytosol]
   Genes: c0472 and c0473 and c0475

251. thiol:disulfide reductase (DsbC)
   protein disulfide isomerase II (oxidized) [periplasm] + fused thiol:disulfide interchange protein (reduced) [cytosol] => fused thiol:disulfide interchange protein (oxidized) [cytosol] + protein disulfide isomerase II (reduced) [periplasm]
   Genes: c3473 and c5218

252. thiol:disulfide reductase (DsbG)
   periplasmic disulfide isomerase/thiol-disulphide oxidase (oxidized) [periplasm] + fused thiol:disulfide interchange protein (reduced) [cytosol] => fused thiol:disulfide interchange protein (oxidized) [cytosol] + periplasmic disulfide isomerase/thiol-disulphide oxidase (reduced) [periplasm]
   Genes: c0692 and c5218

253. thiamine transport via ABC system (periplasm)
   H2O [cytosol] + Thiamin [periplasm] + ATP [cytosol] => H+ [cytosol] + ADP [cytosol] + Thiamin [cytosol] + Phosphate [cytosol]
   Genes: c0082 and c0083 and c0084

254. thymidine transport in via proton symport (periplasm)
   Thymidine [periplasm] + H+ [periplasm] => H+ [cytosol] + Thymidine [cytosol]
   Genes: (c2932) or (c3552)

255. thymidine transport in via proton symport, reversible (periplasm)
   Thymidine [periplasm] + H+ [periplasm] <=> H+ [cytosol] + Thymidine [cytosol]
   Genes: c2939

256. thymine transport out via proton antiport (periplasm)
   Thymine [cytosol] + H+ [periplasm] => H+ [cytosol] + Thymine [periplasm]
   Genes: NONE

257. trehalose transport via PEP:Pyr PTS (periplasm)
   Trehalose [periplasm] + Phosphoenolpyruvate [cytosol] => alpha,alpha'-Trehalose 6-phosphate [cytosol] + Pyruvate [cytosol]
   Genes: c2950 and c2952 and c5339 and spontaneous

258. L-tryptophan reversible transport via proton symport (periplasm)
   L-Tryptophan [periplasm] + H+ [periplasm] <=> H+ [cytosol] + L-Tryptophan [cytosol]
   Genes: (c0131) or (c3914) or (c4632)

259. L-tyrosine reversible transport via proton symport (periplasm)
   L-Tyrosine [periplasm] + H+ [periplasm] <=> H+ [cytosol] + L-Tyrosine [cytosol]
   Genes: (c2323) or (c0131) or (c0662)

260. uracil transport in via proton symport (periplasm)
   Uracil [periplasm] + H+ [periplasm] => H+ [cytosol] + Uracil [cytosol]
   Genes: c3014

261. uracil transport in via proton symport, reversible (periplasm)
   Uracil [periplasm] + H+ [periplasm] <=> H+ [cytosol] + Uracil [cytosol]
   Genes: c1143

262. Urea transport via facilitate diffusion (periplasm)
   Urea [periplasm] <=> Urea [cytosol]
   Genes: c4879

263. uridine transport in via proton symport (periplasm)
   H+ [periplasm] + Uridine [periplasm] => Uridine [cytosol] + H+ [cytosol]
   Genes: (c2932) or (c3552)

264. uridine transport in via proton symport, reversible (periplasm)
   H+ [periplasm] + Uridine [periplasm] <=> Uridine [cytosol] + H+ [cytosol]
   Genes: c2939

265. L-valine transport via ABC system (periplasm)
   H2O [cytosol] + L-Valine [periplasm] + ATP [cytosol] => H+ [cytosol] + ADP [cytosol] + L-Valine [cytosol] + Phosphate [cytosol]
   Genes: c4244 and c4245 and c4246 and c4247 and c4253

266. L-valine reversible transport via proton symport (periplasm)
   L-Valine [periplasm] + H+ [periplasm] <=> L-Valine [cytosol] + H+ [cytosol]
   Genes: c0511

267. xanthine transport in via proton symport (periplasm)
   Xanthine [periplasm] + H+ [periplasm] => H+ [cytosol] + Xanthine [cytosol]
   Genes: c4479

268. xanthine reversible transport (periplasm)
   Xanthine [periplasm] <=> Xanthine [cytosol]
   Genes: NONE

269. Xanthosine transport via proton symport (periplasm)
   H+ [periplasm] + Xanthosine [periplasm] <=> Xanthosine [cytosol] + H+ [cytosol]
   Genes: c2939

270. D-xylose transport via ABC system (periplasm)
   H2O [cytosol] + D-Xylose [periplasm] + ATP [cytosol] => H+ [cytosol] + ADP [cytosol] + D-Xylose [cytosol] + Phosphate [cytosol]
   Genes: c4386 and c4387 and c4388

271. L-xylulose transport in via proton symport (periplasm)
   H+ [periplasm] + L-Xylulose [periplasm] => L-Xylulose [cytosol] + H+ [cytosol]
   Genes: c4399 and c4400 and c4402

272. L-arabinose transport via ABC system (periplasm)
   H2O [cytosol] + L-Arabinose [periplasm] + ATP [cytosol] => H+ [cytosol] + ADP [cytosol] + L-Arabinose [cytosol] + Phosphate [cytosol]
   Genes: c2312 and c2313 and c2314

273. L-arabinose transport via proton symport (periplasm)
   L-Arabinose [periplasm] + H+ [periplasm] <=> H+ [cytosol] + L-Arabinose [cytosol]
   Genes: c3438

274. L-arabinose transport via proton antiport (periplasm)
   H+ [periplasm] + L-Arabinose [cytosol] => H+ [cytosol] + L-Arabinose [periplasm]
   Genes: c1950

275. Lysine/Cadaverine antiporter (periplasm)
   1,5-Diaminopentane [cytosol] + L-Lysine [periplasm] + H+ [periplasm] => H+ [cytosol] + 1,5-Diaminopentane [periplasm] + L-Lysine [cytosol]
   Genes: c5141

276. L-lysine transport out via proton antiport (cytoplasm to periplasm)
   H+ [periplasm] + L-Lysine [cytosol] => H+ [cytosol] + L-Lysine [periplasm]
   Genes: c3501

277. L-lysine transport via ABC system (periplasm)
   H2O [cytosol] + L-Lysine [periplasm] + ATP [cytosol] => H+ [cytosol] + ADP [cytosol] + Phosphate [cytosol] + L-Lysine [cytosol]
   Genes: c2848 and c2849 and c2850 and spontaneous

278. L-lysine transport in via proton symport (periplasm)
   L-Lysine [periplasm] + H+ [periplasm] => H+ [cytosol] + L-Lysine [cytosol]
   Genes: c2691

279. D-carnitine transport via ABC system (periplasm)
   H2O [cytosol] + D-Carnitine [periplasm] + ATP [cytosol] => D-Carnitine [cytosol] + H+ [cytosol] + ADP [cytosol] + Phosphate [cytosol]
   Genes: c3230 and c3231 and c3232

280. D-carnitine outward transport (H+ antiport)
   H+ [periplasm] + D-Carnitine [periplasm] <=> D-Carnitine [cytosol] + H+ [cytosol]
   Genes: c5116

281. L-carnitine/D-carnitine antiporter (periplasm)
   D-Carnitine [cytosol] + L-Carnitine [periplasm] => D-Carnitine [periplasm] + L-Carnitine [cytosol]
   Genes: c0049

282. L-cysteine export via ABC system (cytoplasm to periplasm)
   L-Cysteine [cytosol] + H2O [cytosol] + ATP [cytosol] => H+ [cytosol] + ADP [cytosol] + L-Cysteine [periplasm] + Phosphate [cytosol]
   Genes: c1023 and c1024

283. L-cysteine uptake via ABC system (periplasm)
   H2O [cytosol] + L-Cysteine [periplasm] + ATP [cytosol] => L-Cysteine [cytosol] + H+ [cytosol] + ADP [cytosol] + Phosphate [cytosol]
   Genes: NONE

284. L-cysteine export via facilitated transport
   L-Cysteine [cytosol] => L-Cysteine [periplasm]
   Genes: (c3102) or (c1961)

285. formate transport via proton symport (uptake only, periplasm)
   Formate [periplasm] + H+ [periplasm] => Formate [cytosol] + H+ [cytosol]
   Genes: c1042

286. formate transport via diffusion (cytoplasm to periplasm)
   Formate [cytosol] => Formate [periplasm]
   Genes: c1042

287. glutathione export via ABC system (cytoplasm to periplasm)
   Reduced glutathione [cytosol] + H2O [cytosol] + ATP [cytosol] => H+ [cytosol] + ADP [cytosol] + Phosphate [cytosol] + Reduced glutathione [periplasm]
   Genes: c1023 and c1024

288. Reduced glutathione via ABC system (periplasm)
   H2O [cytosol] + Reduced glutathione [periplasm] + ATP [cytosol] => Reduced glutathione [cytosol] + H+ [cytosol] + ADP [cytosol] + Phosphate [cytosol]
   Genes: c0914 and c0915 and c0916 and c0917

289. Indole transport via proton symport, irreversible (periplasm)
   H+ [cytosol] + Indole [cytosol] => H+ [periplasm] + Indole [periplasm]
   Genes: c4031 and c4032

290. Indole transport via proton symport, reversible (periplasm)
   H+ [periplasm] + Indole [periplasm] <=> H+ [cytosol] + Indole [cytosol]
   Genes: c3914

291. Lactose transport via proton aniport (periplasm)
   Lactose [cytosol] + H+ [periplasm] => H+ [cytosol] + Lactose [periplasm]
   Genes: (c2706) or (c1950)

292. Lactose transport via proton symport (periplasm)
   Lactose [periplasm] + H+ [periplasm] <=> H+ [cytosol] + Lactose [cytosol]
   Genes: c0458

293. L-threonine transport via ABC system (periplasm)
   L-Threonine [periplasm] + H2O [cytosol] + ATP [cytosol] => H+ [cytosol] + ADP [cytosol] + L-Threonine [cytosol] + Phosphate [cytosol]
   Genes: c4244 and c4245 and c4246 and c4247 and c4253

294. L-threonine efflux transport via proton antiport (periplasm)
   L-Threonine [cytosol] + H+ [periplasm] => L-Threonine [periplasm] + H+ [cytosol]
   Genes: (c0899) or (c4745)

295. L-threonine reversible transport via proton symport (periplasm)
   L-Threonine [periplasm] + H+ [periplasm] <=> L-Threonine [cytosol] + H+ [cytosol]
   Genes: c3874

296. L-threonine  via sodium symport (periplasm)
   L-Threonine [periplasm] + Sodium [periplasm] => Sodium [cytosol] + L-Threonine [cytosol]
   Genes: c3847

Subsystem: Transport, Inner Membrane